# Metabolic pathways - Pontibacter korlensis (part 1 of 7)
KEGG pathway pko01100
Organism: Pontibacter korlensis (Prokaryotes > Bacteria > Bacteroidota > Pontibacter)
Projected from a reference pathway through KEGG orthologs, so not all of it need apply to this organism.
Class: Pathway map

Fatty acid biosynthesis, elongation (module M00083, complete in this genome)
Step 1: Acetyl-[acyl-carrier protein] + Malonyl-[acyl-carrier protein] <=> Acetoacetyl-[acp]. Acetyl-[acyl-carrier protein] + Malonyl-[acyl-carrier protein] <=> Acetoacetyl-[acp] + CO2 + Acyl-carrier protein (R04355, EC 2.3.1.179). Catalysed by 3-oxoacyl-[acyl-carrier-protein] synthase II: PKOR_10540.
Step 2: Acetoacetyl-[acp] <=> (3R)-3-Hydroxybutanoyl-[acyl-carrier protein]. (3R)-3-Hydroxybutanoyl-[acyl-carrier protein] + NADP+ <=> Acetoacetyl-[acp] + NADPH + H+ (R04533, EC 1.1.1.100). Catalysed by 3-oxoacyl-[acyl-carrier protein] reductase: PKOR_07070, PKOR_12490.
Step 3: (3R)-3-Hydroxybutanoyl-[acyl-carrier protein] <=> But-2-enoyl-[acyl-carrier protein]. (3R)-3-Hydroxybutanoyl-[acyl-carrier protein] <=> But-2-enoyl-[acyl-carrier protein] + H2O (R04428, EC 4.2.1.59). Catalysed by UDP-3-O-[3-hydroxymyristoyl] N-acetylglucosamine deacetylase / 3-hydroxyacyl-[acyl-carrier-protein] dehydratase: PKOR_00910.
Step 4: But-2-enoyl-[acyl-carrier protein] <=> Butyryl-[acp]. Butyryl-[acp] + NAD+ <=> But-2-enoyl-[acyl-carrier protein] + NADH + H+ (R04429, EC 1.3.1.9). Catalysed by enoyl-[acyl-carrier protein] reductase I: PKOR_02165. Alternatively: Butyryl-[acp] + NADP+ <=> But-2-enoyl-[acyl-carrier protein] + NADPH + H+ (R04430, EC 1.3.1.10). Catalysed by enoyl-[acyl-carrier protein] reductase I: PKOR_02165.
Step 5: Butyryl-[acp] + Malonyl-[acyl-carrier protein] <=> 3-Oxohexanoyl-[acp]. Butyryl-[acp] + Malonyl-[acyl-carrier protein] <=> 3-Oxohexanoyl-[acp] + CO2 + Acyl-carrier protein (R04952, EC 2.3.1.179). Catalysed by 3-oxoacyl-[acyl-carrier-protein] synthase II: PKOR_10540.
Step 6: 3-Oxohexanoyl-[acp] <=> (3R)-3-Hydroxyhexanoyl-[acyl-carrier protein]. (3R)-3-Hydroxyhexanoyl-[acyl-carrier protein] + NADP+ <=> 3-Oxohexanoyl-[acp] + NADPH + H+ (R04953, EC 1.1.1.100). Catalysed by 3-oxoacyl-[acyl-carrier protein] reductase: PKOR_07070, PKOR_12490.
Step 7: (3R)-3-Hydroxyhexanoyl-[acyl-carrier protein] <=> trans-Hex-2-enoyl-[acp]. (3R)-3-Hydroxyhexanoyl-[acyl-carrier protein] <=> trans-Hex-2-enoyl-[acp] + H2O (R04954, EC 4.2.1.59). Catalysed by UDP-3-O-[3-hydroxymyristoyl] N-acetylglucosamine deacetylase / 3-hydroxyacyl-[acyl-carrier-protein] dehydratase: PKOR_00910.
Step 8: trans-Hex-2-enoyl-[acp] <=> Hexanoyl-[acp]. Hexanoyl-[acp] + NAD+ <=> trans-Hex-2-enoyl-[acp] + NADH + H+ (R04955, EC 1.3.1.9). Catalysed by enoyl-[acyl-carrier protein] reductase I: PKOR_02165. Alternatively: Hexanoyl-[acp] + NADP+ <=> trans-Hex-2-enoyl-[acp] + NADPH + H+ (R04956, EC 1.3.1.10). Catalysed by enoyl-[acyl-carrier protein] reductase I: PKOR_02165.
Step 9: Hexanoyl-[acp] + Malonyl-[acyl-carrier protein] <=> 3-Oxooctanoyl-[acp]. Hexanoyl-[acp] + Malonyl-[acyl-carrier protein] <=> 3-Oxooctanoyl-[acp] + CO2 + Acyl-carrier protein (R04957, EC 2.3.1.179). Catalysed by 3-oxoacyl-[acyl-carrier-protein] synthase II: PKOR_10540.
Step 10: 3-Oxooctanoyl-[acp] <=> (3R)-3-Hydroxyoctanoyl-[acyl-carrier protein]. (3R)-3-Hydroxyoctanoyl-[acyl-carrier protein] + NADP+ <=> 3-Oxooctanoyl-[acp] + NADPH + H+ (R04536, EC 1.1.1.100). Catalysed by 3-oxoacyl-[acyl-carrier protein] reductase: PKOR_07070, PKOR_12490.
Step 11: (3R)-3-Hydroxyoctanoyl-[acyl-carrier protein] <=> trans-Oct-2-enoyl-[acp]. (3R)-3-Hydroxyoctanoyl-[acyl-carrier protein] <=> trans-Oct-2-enoyl-[acp] + H2O (R04537, EC 4.2.1.59). Catalysed by UDP-3-O-[3-hydroxymyristoyl] N-acetylglucosamine deacetylase / 3-hydroxyacyl-[acyl-carrier-protein] dehydratase: PKOR_00910.
Step 12: trans-Oct-2-enoyl-[acp] <=> Octanoyl-[acp]. Octanoyl-[acp] + NAD+ <=> trans-Oct-2-enoyl-[acp] + NADH + H+ (R04958, EC 1.3.1.9). Catalysed by enoyl-[acyl-carrier protein] reductase I: PKOR_02165. Alternatively: Octanoyl-[acp] + NADP+ <=> trans-Oct-2-enoyl-[acp] + NADPH + H+ (R04959, EC 1.3.1.10). Catalysed by enoyl-[acyl-carrier protein] reductase I: PKOR_02165.
Step 13: Octanoyl-[acp] + Malonyl-[acyl-carrier protein] <=> 3-Oxodecanoyl-[acp]. Octanoyl-[acp] + Malonyl-[acyl-carrier protein] <=> 3-Oxodecanoyl-[acp] + CO2 + Acyl-carrier protein (R04960, EC 2.3.1.179). Catalysed by 3-oxoacyl-[acyl-carrier-protein] synthase II: PKOR_10540.
Step 14: 3-Oxodecanoyl-[acp] <=> (3R)-3-Hydroxydecanoyl-[acyl-carrier protein]. (3R)-3-Hydroxydecanoyl-[acyl-carrier protein] + NADP+ <=> 3-Oxodecanoyl-[acp] + NADPH (R04534, EC 1.1.1.100). Catalysed by 3-oxoacyl-[acyl-carrier protein] reductase: PKOR_07070, PKOR_12490.
Step 15: (3R)-3-Hydroxydecanoyl-[acyl-carrier protein] <=> trans-Dec-2-enoyl-[acp]. (3R)-3-Hydroxydecanoyl-[acyl-carrier protein] <=> trans-Dec-2-enoyl-[acp] + H2O (R04535, EC 4.2.1.59). Catalysed by UDP-3-O-[3-hydroxymyristoyl] N-acetylglucosamine deacetylase / 3-hydroxyacyl-[acyl-carrier-protein] dehydratase: PKOR_00910.
Step 16: trans-Dec-2-enoyl-[acp] <=> Decanoyl-[acp]. Decanoyl-[acp] + NAD+ <=> trans-Dec-2-enoyl-[acp] + NADH + H+ (R04961, EC 1.3.1.9). Catalysed by enoyl-[acyl-carrier protein] reductase I: PKOR_02165. Alternatively: Decanoyl-[acp] + NADP+ <=> trans-Dec-2-enoyl-[acp] + NADPH + H+ (R04962, EC 1.3.1.10). Catalysed by enoyl-[acyl-carrier protein] reductase I: PKOR_02165.
Step 17: Decanoyl-[acp] + Malonyl-[acyl-carrier protein] <=> 3-Oxododecanoyl-[acp]. Decanoyl-[acp] + Malonyl-[acyl-carrier protein] <=> 3-Oxododecanoyl-[acp] + CO2 + Acyl-carrier protein (R04963, EC 2.3.1.179). Catalysed by 3-oxoacyl-[acyl-carrier-protein] synthase II: PKOR_10540.
Step 18: 3-Oxododecanoyl-[acp] <=> (3R)-3-Hydroxydodecanoyl-[acyl-carrier protein]. (3R)-3-Hydroxydodecanoyl-[acyl-carrier protein] + NADP+ <=> 3-Oxododecanoyl-[acp] + NADPH + H+ (R04964, EC 1.1.1.100). Catalysed by 3-oxoacyl-[acyl-carrier protein] reductase: PKOR_07070, PKOR_12490.
Step 19: (3R)-3-Hydroxydodecanoyl-[acyl-carrier protein] <=> trans-Dodec-2-enoyl-[acp]. (3R)-3-Hydroxydodecanoyl-[acyl-carrier protein] <=> trans-Dodec-2-enoyl-[acp] + H2O (R04965, EC 4.2.1.59). Catalysed by UDP-3-O-[3-hydroxymyristoyl] N-acetylglucosamine deacetylase / 3-hydroxyacyl-[acyl-carrier-protein] dehydratase: PKOR_00910.
Step 20: trans-Dodec-2-enoyl-[acp] <=> Dodecanoyl-[acyl-carrier protein]. Dodecanoyl-[acyl-carrier protein] + NAD+ <=> trans-Dodec-2-enoyl-[acp] + NADH + H+ (R04724, EC 1.3.1.9). Catalysed by enoyl-[acyl-carrier protein] reductase I: PKOR_02165. Alternatively: Dodecanoyl-[acyl-carrier protein] + NADP+ <=> trans-Dodec-2-enoyl-[acp] + NADPH + H+ (R04725, EC 1.3.1.10). Catalysed by enoyl-[acyl-carrier protein] reductase I: PKOR_02165.
Step 21: Dodecanoyl-[acyl-carrier protein] + Malonyl-[acyl-carrier protein] <=> 3-Oxotetradecanoyl-[acp]. Dodecanoyl-[acyl-carrier protein] + Malonyl-[acyl-carrier protein] <=> 3-Oxotetradecanoyl-[acp] + CO2 + Acyl-carrier protein (R04726, EC 2.3.1.179). Catalysed by 3-oxoacyl-[acyl-carrier-protein] synthase II: PKOR_10540.
Step 22: 3-Oxotetradecanoyl-[acp] <=> (3R)-3-Hydroxytetradecanoyl-[acyl-carrier protein]. (3R)-3-Hydroxytetradecanoyl-[acyl-carrier protein] + NADP+ <=> 3-Oxotetradecanoyl-[acp] + NADPH + H+ (R04566, EC 1.1.1.100). Catalysed by 3-oxoacyl-[acyl-carrier protein] reductase: PKOR_07070, PKOR_12490.
Step 23: (3R)-3-Hydroxytetradecanoyl-[acyl-carrier protein] <=> trans-Tetradec-2-enoyl-[acp]. (3R)-3-Hydroxytetradecanoyl-[acyl-carrier protein] <=> trans-Tetradec-2-enoyl-[acp] + H2O (R04568, EC 4.2.1.59). Catalysed by UDP-3-O-[3-hydroxymyristoyl] N-acetylglucosamine deacetylase / 3-hydroxyacyl-[acyl-carrier-protein] dehydratase: PKOR_00910.
Step 24: trans-Tetradec-2-enoyl-[acp] <=> Tetradecanoyl-[acp]. Tetradecanoyl-[acp] + NAD+ <=> trans-Tetradec-2-enoyl-[acp] + NADH + H+ (R04966, EC 1.3.1.9). Catalysed by enoyl-[acyl-carrier protein] reductase I: PKOR_02165. Alternatively: Tetradecanoyl-[acp] + NADP+ <=> trans-Tetradec-2-enoyl-[acp] + NADPH + H+ (R04967, EC 1.3.1.10). Catalysed by enoyl-[acyl-carrier protein] reductase I: PKOR_02165.
Step 25: Tetradecanoyl-[acp] + Malonyl-[acyl-carrier protein] <=> 3-Oxohexadecanoyl-[acp]. Tetradecanoyl-[acp] + Malonyl-[acyl-carrier protein] <=> 3-Oxohexadecanoyl-[acp] + CO2 + Acyl-carrier protein (R04968, EC 2.3.1.179). Catalysed by 3-oxoacyl-[acyl-carrier-protein] synthase II: PKOR_10540.
Step 26: 3-Oxohexadecanoyl-[acp] <=> (3R)-3-Hydroxypalmitoyl-[acyl-carrier protein]. (3R)-3-Hydroxypalmitoyl-[acyl-carrier protein] + NADP+ <=> 3-Oxohexadecanoyl-[acp] + NADPH + H+ (R04543, EC 1.1.1.100). Catalysed by 3-oxoacyl-[acyl-carrier protein] reductase: PKOR_07070, PKOR_12490.
Step 27: (3R)-3-Hydroxypalmitoyl-[acyl-carrier protein] <=> trans-Hexadec-2-enoyl-[acp]. (3R)-3-Hydroxypalmitoyl-[acyl-carrier protein] <=> trans-Hexadec-2-enoyl-[acp] + H2O (R04544, EC 4.2.1.59). Catalysed by UDP-3-O-[3-hydroxymyristoyl] N-acetylglucosamine deacetylase / 3-hydroxyacyl-[acyl-carrier-protein] dehydratase: PKOR_00910.
Step 28: trans-Hexadec-2-enoyl-[acp] <=> Hexadecanoyl-[acp]. Hexadecanoyl-[acp] + NAD+ <=> trans-Hexadec-2-enoyl-[acp] + NADH + H+ (R04969, EC 1.3.1.9). Catalysed by enoyl-[acyl-carrier protein] reductase I: PKOR_02165. Alternatively: Hexadecanoyl-[acp] + NADP+ <=> trans-Hexadec-2-enoyl-[acp] + NADPH + H+ (R04970, EC 1.3.1.10). Catalysed by enoyl-[acyl-carrier protein] reductase I: PKOR_02165.

Citrate cycle (TCA cycle, Krebs cycle) (module M00009, complete in this genome)
Step 1: Acetyl-CoA + Oxaloacetate <=> Citrate. Citrate + CoA <=> Acetyl-CoA + H2O + Oxaloacetate (R00351, EC 2.3.3.1). Catalysed by citrate synthase: gltA (PKOR_15165).
Step 2: Citrate <=> Isocitrate. Citrate <=> cis-Aconitate + H2O (R01325, EC 4.2.1.3). Catalysed by aconitate hydratase A / 2-methylisocitrate dehydratase: PKOR_21945. Then: Isocitrate <=> cis-Aconitate + H2O (R01900, EC 4.2.1.3). Catalysed by aconitate hydratase A / 2-methylisocitrate dehydratase: PKOR_21945. Alternatively: Citrate <=> Isocitrate (R01324, EC 4.2.1.3). Catalysed by aconitate hydratase A / 2-methylisocitrate dehydratase: PKOR_21945.
Step 3: Isocitrate <=> 2-Oxoglutarate. Isocitrate + NADP+ <=> Oxalosuccinate + NADPH + H+ (R01899, EC 1.1.1.42). Catalysed by isocitrate dehydrogenase: PKOR_03480. Then: Oxalosuccinate <=> 2-Oxoglutarate + CO2 (R00268, EC 1.1.1.42). Catalysed by isocitrate dehydrogenase: PKOR_03480. Alternatively: Isocitrate + NADP+ <=> 2-Oxoglutarate + CO2 + NADPH + H+ (R00267, EC 1.1.1.42). Catalysed by isocitrate dehydrogenase: PKOR_03480. Alternatively: Isocitrate + NAD+ <=> 2-Oxoglutarate + CO2 + NADH + H+ (R00709, EC 1.1.1.41). Catalysed by isocitrate dehydrogenase (NAD+): PKOR_06835.
Step 4: 2-Oxoglutarate + Enzyme N6-(lipoyl)lysine => [Dihydrolipoyllysine-residue succinyltransferase] S-succinyldihydrolipoyllysine. 2-Oxoglutarate + Thiamin diphosphate <=> 3-Carboxy-1-hydroxypropyl-ThPP + CO2 (R00621, EC 1.2.4.2). Catalysed by 2-oxoglutarate dehydrogenase E1 component: PKOR_07590. Then: 3-Carboxy-1-hydroxypropyl-ThPP + Enzyme N6-(lipoyl)lysine <=> [Dihydrolipoyllysine-residue succinyltransferase] S-succinyldihydrolipoyllysine + Thiamin diphosphate (R03316, EC 1.2.4.2). Catalysed by 2-oxoglutarate dehydrogenase E1 component: PKOR_07590. Alternatively: 2-Oxoglutarate + Enzyme N6-(lipoyl)lysine <=> [Dihydrolipoyllysine-residue succinyltransferase] S-succinyldihydrolipoyllysine + CO2 (R01700, EC 1.2.4.2). Catalysed by 2-oxoglutarate dehydrogenase E1 component: PKOR_07590.
Step 5: [Dihydrolipoyllysine-residue succinyltransferase] S-succinyldihydrolipoyllysine => Succinyl-CoA + Enzyme N6-(dihydrolipoyl)lysine. Succinyl-CoA + Enzyme N6-(dihydrolipoyl)lysine <=> CoA + [Dihydrolipoyllysine-residue succinyltransferase] S-succinyldihydrolipoyllysine (R02570, EC 2.3.1.61). Catalysed by 2-oxoglutarate dehydrogenase E2 component (dihydrolipoamide succinyltransferase): PKOR_00995, PKOR_07595.
Step 6: Enzyme N6-(dihydrolipoyl)lysine <=> Enzyme N6-(lipoyl)lysine. Enzyme N6-(dihydrolipoyl)lysine + NAD+ <=> Enzyme N6-(lipoyl)lysine + NADH + H+ (R07618, EC 1.8.1.4). Catalysed by dihydrolipoyl dehydrogenase: PKOR_07600, PKOR_12505, PKOR_22555.
Step 7: Succinyl-CoA <=> Succinate. ATP + Succinate + CoA <=> ADP + Orthophosphate + Succinyl-CoA (R00405, EC 6.2.1.5). Catalysed by succinyl-CoA synthetase alpha subunit: PKOR_02685; succinyl-CoA synthetase beta subunit: sucC (PKOR_21790).
Step 8: Succinate <=> Fumarate. Quinone + Succinate <=> Hydroquinone + Fumarate (R02164, EC 1.3.5.1). Catalysed by succinate dehydrogenase flavoprotein subunit: sdhA (PKOR_22020); succinate dehydrogenase iron-sulfur subunit: PKOR_22025; succinate dehydrogenase cytochrome b subunit: PKOR_22015.
Step 9: Fumarate <=> (S)-Malate. (S)-Malate <=> Fumarate + H2O (R01082, EC 4.2.1.2). Catalysed by fumarate hydratase, class II: fumC (PKOR_06210).
Step 10: (S)-Malate <=> Oxaloacetate. (S)-Malate + NAD+ <=> Oxaloacetate + NADH + H+ (R00342, EC 1.1.1.37). Catalysed by malate dehydrogenase: PKOR_02215. Alternatively: (S)-Malate + Quinone <=> Oxaloacetate + Hydroquinone (R00361, EC 1.1.5.4). Catalysed by malate dehydrogenase (quinone): PKOR_06305.

Tetrahydrofolate biosynthesis, GTP => THF (module M00126, complete in this genome)
Step 1: GTP <=> Formamidopyrimidine nucleoside triphosphate. GTP + H2O <=> Formamidopyrimidine nucleoside triphosphate (R00428, EC 3.5.4.16). Catalysed by GTP cyclohydrolase IA: PKOR_09700.
Step 2: Formamidopyrimidine nucleoside triphosphate <=> 2,5-Diaminopyrimidine nucleoside triphosphate. Formamidopyrimidine nucleoside triphosphate + H2O <=> 2,5-Diaminopyrimidine nucleoside triphosphate + Formate (R05046, EC 3.5.4.16). Catalysed by GTP cyclohydrolase IA: PKOR_09700.
Step 3: 2,5-Diaminopyrimidine nucleoside triphosphate <=> 2,5-Diamino-6-(5'-triphosphoryl-3',4'-trihydroxy-2'-oxopentyl)-amino-4-oxopyrimidine (R05048, EC 3.5.4.16). Catalysed by GTP cyclohydrolase IA: PKOR_09700.
Step 4: 2,5-Diamino-6-(5'-triphosphoryl-3',4'-trihydroxy-2'-oxopentyl)-amino-4-oxopyrimidine <=> 7,8-Dihydroneopterin 3'-triphosphate. 7,8-Dihydroneopterin 3'-triphosphate + H2O <=> 2,5-Diamino-6-(5'-triphosphoryl-3',4'-trihydroxy-2'-oxopentyl)-amino-4-oxopyrimidine (R04639, EC 3.5.4.16). Catalysed by GTP cyclohydrolase IA: PKOR_09700.
Step 5: 7,8-Dihydroneopterin 3'-triphosphate <=> Dihydroneopterin phosphate. Reaction R04638. No gene is listed for this step.
Step 6: Dihydroneopterin phosphate <=> 7,8-Dihydroneopterin. Reaction R04621. No gene is listed for this step.
* Alternative to steps 5-6: 7,8-Dihydroneopterin 3'-triphosphate <=> 7,8-Dihydroneopterin. 7,8-Dihydroneopterin 3'-triphosphate + 3 H2O <=> 7,8-Dihydroneopterin + 3 Orthophosphate (R04620, EC 3.1.3.1). Catalysed by alkaline phosphatase: PKOR_11810.
Step 7: 7,8-Dihydroneopterin <=> 6-(Hydroxymethyl)-7,8-dihydropterin. 7,8-Dihydroneopterin <=> Glycolaldehyde + 6-(Hydroxymethyl)-7,8-dihydropterin (R03504, EC 4.1.2.25). Catalysed by 7,8-dihydroneopterin aldolase/epimerase/oxygenase: PKOR_09805.
Step 8: 6-(Hydroxymethyl)-7,8-dihydropterin <=> 6-Hydroxymethyl-7,8-dihydropterin diphosphate. ATP + 6-(Hydroxymethyl)-7,8-dihydropterin <=> AMP + 6-Hydroxymethyl-7,8-dihydropterin diphosphate (R03503, EC 2.7.6.3). Catalysed by 2-amino-4-hydroxy-6-hydroxymethyldihydropteridine diphosphokinase: PKOR_21970.
Step 9: From the product of step 7: 6-(Hydroxymethyl)-7,8-dihydropterin <=> Dihydropteroate. 6-(Hydroxymethyl)-7,8-dihydropterin + 4-Aminobenzoate <=> Dihydropteroate + H2O (R03066, EC 2.5.1.15). Catalysed by dihydropteroate synthase: PKOR_05225.
Step 10: From the product of step 8: 6-Hydroxymethyl-7,8-dihydropterin diphosphate <=> Dihydropteroate. 6-Hydroxymethyl-7,8-dihydropterin diphosphate + 4-Aminobenzoate <=> Diphosphate + Dihydropteroate (R03067, EC 2.5.1.15). Catalysed by dihydropteroate synthase: PKOR_05225.
Step 11: Dihydropteroate <=> Dihydrofolate. ATP + Dihydropteroate + L-Glutamate <=> ADP + Orthophosphate + Dihydrofolate (R02237, EC 6.3.2.12, 6.3.2.17). Catalysed by dihydrofolate synthase / folylpolyglutamate synthase: PKOR_19090.
Step 12: Dihydrofolate <=> Tetrahydrofolate. Tetrahydrofolate + NAD+ <=> Dihydrofolate + NADH + H+ (R00936, EC 1.5.1.3). Catalysed by dihydrofolate reductase: PKOR_22220. Alternatively: Tetrahydrofolate + NADP+ <=> Dihydrofolate + NADPH + H+ (R00939, EC 1.5.1.3). Catalysed by dihydrofolate reductase: PKOR_22220.

Pentose phosphate pathway (Pentose phosphate cycle) (module M00004, complete in this genome)
Step 1: beta-D-Glucose 6-phosphate <=> D-Glucono-1,5-lactone 6-phosphate. beta-D-Glucose 6-phosphate + NADP+ <=> D-Glucono-1,5-lactone 6-phosphate + NADPH + H+ (R02736, EC 1.1.1.363, 1.1.1.49). Catalysed by glucose-6-phosphate 1-dehydrogenase: PKOR_20170. Alternatively: beta-D-Glucose 6-phosphate + NAD+ <=> D-Glucono-1,5-lactone 6-phosphate + NADH + H+ (R10907, EC 1.1.1.363). Catalysed by glucose-6-phosphate 1-dehydrogenase: PKOR_20170.
Step 2: D-Glucono-1,5-lactone 6-phosphate <=> 6-Phospho-D-gluconate. D-Glucono-1,5-lactone 6-phosphate + H2O <=> 6-Phospho-D-gluconate (R02035, EC 3.1.1.31). Catalysed by 6-phosphogluconolactonase: PKOR_20165; 6-phosphogluconolactonase: PKOR_03550.
Step 3: 6-Phospho-D-gluconate <=> D-Ribulose 5-phosphate. 6-Phospho-D-gluconate + NADP+ <=> D-Ribulose 5-phosphate + CO2 + NADPH + H+ (R01528, EC 1.1.1.44). Catalysed by 6-phosphogluconate dehydrogenase: PKOR_20175. Alternatively: 6-Phospho-D-gluconate + NAD+ <=> D-Ribulose 5-phosphate + CO2 + NADH + H+ (R10221, EC 1.1.1.343). Catalysed by 6-phosphogluconate dehydrogenase: PKOR_20175.
Step 4: D-Ribulose 5-phosphate <=> D-Xylulose 5-phosphate (R01529, EC 5.1.3.1). Catalysed by ribulose-phosphate 3-epimerase: PKOR_19060.
Step 5: From the product of step 3: D-Ribulose 5-phosphate <=> D-Ribose 5-phosphate. D-Ribose 5-phosphate <=> D-Ribulose 5-phosphate (R01056, EC 5.3.1.6). Catalysed by ribose 5-phosphate isomerase B: PKOR_06105, PKOR_20180.
Step 6: D-Ribose 5-phosphate + D-Xylulose 5-phosphate <=> Sedoheptulose 7-phosphate + D-Glyceraldehyde 3-phosphate. Sedoheptulose 7-phosphate + D-Glyceraldehyde 3-phosphate <=> D-Ribose 5-phosphate + D-Xylulose 5-phosphate (R01641, EC 2.2.1.1). Catalysed by transketolase: PKOR_00085, PKOR_00095.
Step 7: Sedoheptulose 7-phosphate + D-Glyceraldehyde 3-phosphate <=> D-Erythrose 4-phosphate + D-Fructose 6-phosphate (R08575, EC 2.2.1.2). Catalysed by transaldolase: PKOR_19590.
Step 8: D-Erythrose 4-phosphate + D-Xylulose 5-phosphate <=> D-Fructose 6-phosphate + D-Glyceraldehyde 3-phosphate. D-Fructose 6-phosphate + D-Glyceraldehyde 3-phosphate <=> D-Erythrose 4-phosphate + D-Xylulose 5-phosphate (R01067, EC 2.2.1.1). Catalysed by transketolase: PKOR_00085, PKOR_00095.
Step 9: D-Fructose 6-phosphate <=> alpha-D-Glucose 6-phosphate. alpha-D-Glucose 6-phosphate <=> D-Fructose 6-phosphate (R13199, EC 5.3.1.9). Catalysed by glucose-6-phosphate isomerase: pgi (PKOR_19270); glucose/mannose-6-phosphate isomerase: PKOR_05525.
Step 10: alpha-D-Glucose 6-phosphate <=> beta-D-Glucose 6-phosphate (R02739, EC 5.3.1.9). Catalysed by glucose-6-phosphate isomerase: pgi; glucose/mannose-6-phosphate isomerase: PKOR_05525.

De novo purine biosynthesis, PRPP + glutamine => IMP (module M00048, complete in this genome)
Step 1: 5-Phospho-alpha-D-ribose 1-diphosphate + L-Glutamine <=> 5-Phosphoribosylamine. 5-Phosphoribosylamine + Diphosphate + L-Glutamate <=> L-Glutamine + 5-Phospho-alpha-D-ribose 1-diphosphate + H2O (R01072, EC 2.4.2.14). Catalysed by amidophosphoribosyltransferase: PKOR_11480.
Step 2: 5-Phosphoribosylamine <=> 5'-Phosphoribosylglycinamide. ATP + 5-Phosphoribosylamine + Glycine <=> ADP + Orthophosphate + 5'-Phosphoribosylglycinamide (R04144, EC 6.3.4.13). Catalysed by phosphoribosylamine---glycine ligase: PKOR_09225.
Step 3: 5'-Phosphoribosylglycinamide <=> 5'-Phosphoribosyl-N-formylglycinamide. 10-Formyltetrahydrofolate + 5'-Phosphoribosylglycinamide <=> Tetrahydrofolate + 5'-Phosphoribosyl-N-formylglycinamide (R04325, EC 2.1.2.2). Catalysed by phosphoribosylglycinamide formyltransferase 1: PKOR_07710.
Step 4: 5'-Phosphoribosyl-N-formylglycinamide <=> 2-(Formamido)-N1-(5'-phosphoribosyl)acetamidine. ATP + 5'-Phosphoribosyl-N-formylglycinamide + L-Glutamine + H2O <=> ADP + Orthophosphate + 2-(Formamido)-N1-(5'-phosphoribosyl)acetamidine + L-Glutamate (R04463, EC 6.3.5.3). Catalysed by phosphoribosylformylglycinamidine synthase: PKOR_14505.
Step 5: 2-(Formamido)-N1-(5'-phosphoribosyl)acetamidine <=> Aminoimidazole ribotide. ATP + 2-(Formamido)-N1-(5'-phosphoribosyl)acetamidine <=> ADP + Orthophosphate + Aminoimidazole ribotide (R04208, EC 6.3.3.1). Catalysed by phosphoribosylformylglycinamidine cyclo-ligase: PKOR_06760.
Step 6: Aminoimidazole ribotide <=> 5-Carboxyamino-1-(5-phospho-D-ribosyl)imidazole. ATP + Aminoimidazole ribotide + HCO3- <=> ADP + Orthophosphate + 5-Carboxyamino-1-(5-phospho-D-ribosyl)imidazole (R07404, EC 6.3.4.18). Catalysed by 5-(carboxyamino)imidazole ribonucleotide synthase: PKOR_01040.
Step 7: 5-Carboxyamino-1-(5-phospho-D-ribosyl)imidazole <=> 1-(5-Phospho-D-ribosyl)-5-amino-4-imidazolecarboxylate (R07405, EC 5.4.99.18). Catalysed by 5-(carboxyamino)imidazole ribonucleotide mutase: PKOR_01035.
Step 8: 1-(5-Phospho-D-ribosyl)-5-amino-4-imidazolecarboxylate <=> 1-(5'-Phosphoribosyl)-5-amino-4-(N-succinocarboxamide)-imidazole. ATP + 1-(5-Phospho-D-ribosyl)-5-amino-4-imidazolecarboxylate + L-Aspartate <=> ADP + Orthophosphate + 1-(5'-Phosphoribosyl)-5-amino-4-(N-succinocarboxamide)-imidazole (R04591, EC 6.3.2.6). Catalysed by phosphoribosylaminoimidazole-succinocarboxamide synthase: PKOR_21605.
Step 9: 1-(5'-Phosphoribosyl)-5-amino-4-(N-succinocarboxamide)-imidazole <=> 1-(5'-Phosphoribosyl)-5-amino-4-imidazolecarboxamide. 1-(5'-Phosphoribosyl)-5-amino-4-(N-succinocarboxamide)-imidazole <=> Fumarate + 1-(5'-Phosphoribosyl)-5-amino-4-imidazolecarboxamide (R04559, EC 4.3.2.2). Catalysed by adenylosuccinate lyase: PKOR_11245.
Step 10: 1-(5'-Phosphoribosyl)-5-amino-4-imidazolecarboxamide <=> 1-(5'-Phosphoribosyl)-5-formamido-4-imidazolecarboxamide. 10-Formyltetrahydrofolate + 1-(5'-Phosphoribosyl)-5-amino-4-imidazolecarboxamide <=> Tetrahydrofolate + 1-(5'-Phosphoribosyl)-5-formamido-4-imidazolecarboxamide (R04560, EC 2.1.2.3). Catalysed by phosphoribosylaminoimidazolecarboxamide formyltransferase / IMP cyclohydrolase: PKOR_07705.
Step 11: 1-(5'-Phosphoribosyl)-5-formamido-4-imidazolecarboxamide <=> IMP. IMP + H2O <=> 1-(5'-Phosphoribosyl)-5-formamido-4-imidazolecarboxamide (R01127, EC 3.5.4.10). Catalysed by phosphoribosylaminoimidazolecarboxamide formyltransferase / IMP cyclohydrolase: PKOR_07705.

Heme biosynthesis, plants and bacteria, glutamate => heme (module M00121, complete in this genome)
Step 1: L-Glutamate <=> L-Glutamyl-tRNA(Glu). tRNA(Glu) + L-Glutamate + ATP <=> L-Glutamyl-tRNA(Glu) + Diphosphate + AMP (R05578, EC 6.1.1.17). Catalysed by glutamyl-tRNA synthetase: PKOR_06635.
Step 2: L-Glutamyl-tRNA(Glu) <=> (S)-4-Amino-5-oxopentanoate. L-Glutamyl-tRNA(Glu) + NADPH + H+ <=> (S)-4-Amino-5-oxopentanoate + tRNA(Glu) + NADP+ (R04109, EC 1.2.1.70). Catalysed by glutamyl-tRNA reductase: PKOR_06895, PKOR_12015.
Step 3: (S)-4-Amino-5-oxopentanoate <=> 5-Aminolevulinate. 5-Aminolevulinate <=> (S)-4-Amino-5-oxopentanoate (R02272, EC 5.4.3.8). Catalysed by glutamate-1-semialdehyde 2,1-aminomutase: PKOR_19615.
Step 4: 5-Aminolevulinate <=> Porphobilinogen. 2 5-Aminolevulinate <=> Porphobilinogen + 2 H2O (R00036, EC 4.2.1.24). Catalysed by porphobilinogen synthase: PKOR_07315.
Step 5: Porphobilinogen <=> Hydroxymethylbilane. 4 Porphobilinogen + H2O <=> Hydroxymethylbilane + 4 Ammonia (R00084, EC 2.5.1.61). Catalysed by hydroxymethylbilane synthase: PKOR_09015.
Step 6: Hydroxymethylbilane <=> Uroporphyrinogen III. Hydroxymethylbilane <=> Uroporphyrinogen III + H2O (R03165, EC 4.2.1.75). Catalysed by uroporphyrinogen-III synthase: PKOR_05505.
Step 7: Uroporphyrinogen III <=> Coproporphyrinogen III. Uroporphyrinogen III <=> Coproporphyrinogen III + 4 CO2 (R03197, EC 4.1.1.37). Catalysed by uroporphyrinogen decarboxylase: hemE (PKOR_10835).
Step 8: Coproporphyrinogen III <=> Protoporphyrinogen IX. Coproporphyrinogen III + Oxygen <=> Protoporphyrinogen IX + 2 CO2 + 2 H2O (R03220, EC 1.3.3.3). Catalysed by coproporphyrinogen III oxidase: PKOR_18325.
Step 9: Protoporphyrinogen IX <=> Protoporphyrin. Protoporphyrinogen IX + 3 Oxygen <=> Protoporphyrin + 3 Hydrogen peroxide (R03222, EC 1.3.3.4). Catalysed by protoporphyrinogen/coproporphyrinogen III oxidase: PKOR_11305. Alternatively: Protoporphyrinogen IX + 3 Acceptor <=> Protoporphyrin + 3 Reduced acceptor (R12605, EC 1.3.99.-). Catalysed by protoporphyrinogen IX oxidase: PKOR_13545.
Step 10: Protoporphyrin <=> Heme. Protoporphyrin + Fe2+ <=> Heme + 2 H+ (R00310, EC 4.98.1.1). Catalysed by protoporphyrin/coproporphyrin ferrochelatase: PKOR_04430.

Histidine biosynthesis, PRPP => histidine (module M00026, complete in this genome)
Step 1: 5-Phospho-alpha-D-ribose 1-diphosphate <=> 1-(5-Phospho-D-ribosyl)-ATP. 1-(5-Phospho-D-ribosyl)-ATP + Diphosphate <=> ATP + 5-Phospho-alpha-D-ribose 1-diphosphate (R01071, EC 2.4.2.17). Catalysed by ATP phosphoribosyltransferase: PKOR_19035.
Step 2: 1-(5-Phospho-D-ribosyl)-ATP <=> Phosphoribosyl-AMP. 1-(5-Phospho-D-ribosyl)-ATP + H2O <=> Phosphoribosyl-AMP + Diphosphate (R04035, EC 3.6.1.31). Catalysed by phosphoribosyl-AMP cyclohydrolase / phosphoribosyl-ATP pyrophosphohydrolase: PKOR_18940.
Step 3: Phosphoribosyl-AMP <=> 5-(5-Phospho-D-ribosylaminoformimino)-1-(5-phosphoribosyl)-imidazole-4-carboxamide. Phosphoribosyl-AMP + H2O <=> 5-(5-Phospho-D-ribosylaminoformimino)-1-(5-phosphoribosyl)-imidazole-4-carboxamide (R04037, EC 3.5.4.19). Catalysed by phosphoribosyl-AMP cyclohydrolase / phosphoribosyl-ATP pyrophosphohydrolase: PKOR_18940.
Step 4: 5-(5-Phospho-D-ribosylaminoformimino)-1-(5-phosphoribosyl)-imidazole-4-carboxamide <=> N-(5'-Phospho-D-1'-ribulosylformimino)-5-amino-1-(5''-phospho-D-ribosyl)-4-imidazolecarboxamide (R04640, EC 5.3.1.16). Catalysed by phosphoribosylformimino-5-aminoimidazole carboxamide ribotide isomerase: PKOR_18950.
Step 5: N-(5'-Phospho-D-1'-ribulosylformimino)-5-amino-1-(5''-phospho-D-ribosyl)-4-imidazolecarboxamide <=> D-erythro-1-(Imidazol-4-yl)glycerol 3-phosphate. N-(5'-Phospho-D-1'-ribulosylformimino)-5-amino-1-(5''-phospho-D-ribosyl)-4-imidazolecarboxamide + L-Glutamine <=> D-erythro-1-(Imidazol-4-yl)glycerol 3-phosphate + 1-(5'-Phosphoribosyl)-5-amino-4-imidazolecarboxamide + L-Glutamate (R04558, EC 4.3.2.10). Catalysed by imidazole glycerol-phosphate synthase subunit HisF: PKOR_18945; imidazole glycerol-phosphate synthase subunit HisH: hisH (PKOR_18955).
Step 6: D-erythro-1-(Imidazol-4-yl)glycerol 3-phosphate <=> 3-(Imidazol-4-yl)-2-oxopropyl phosphate. D-erythro-1-(Imidazol-4-yl)glycerol 3-phosphate <=> 3-(Imidazol-4-yl)-2-oxopropyl phosphate + H2O (R03457, EC 4.2.1.19). Catalysed by imidazoleglycerol-phosphate dehydratase / histidinol-phosphatase: PKOR_19020.
Step 7: 3-(Imidazol-4-yl)-2-oxopropyl phosphate <=> L-Histidinol phosphate. L-Histidinol phosphate + 2-Oxoglutarate <=> 3-(Imidazol-4-yl)-2-oxopropyl phosphate + L-Glutamate (R03243, EC 2.6.1.9). Catalysed by histidinol-phosphate aminotransferase: PKOR_19025.
Step 8: L-Histidinol phosphate <=> L-Histidinol. L-Histidinol phosphate + H2O <=> L-Histidinol + Orthophosphate (R03013, EC 3.1.3.15). Catalysed by imidazoleglycerol-phosphate dehydratase / histidinol-phosphatase: PKOR_19020.
Step 9: L-Histidinol <=> L-Histidinal. L-Histidinol + NAD+ <=> L-Histidinal + NADH + H+ (R03012, EC 1.1.1.23). Catalysed by histidinol dehydrogenase: PKOR_19030.
Step 10: L-Histidinal <=> L-Histidine. L-Histidinal + H2O + NAD+ <=> L-Histidine + NADH + H+ (R01163, EC 1.1.1.23). Catalysed by histidinol dehydrogenase: PKOR_19030.

Glycolysis (Embden-Meyerhof pathway), glucose => pyruvate (module M00001, complete in this genome)
Step 1: alpha-D-Glucose <=> alpha-D-Glucose 6-phosphate. ATP + alpha-D-Glucose <=> ADP + alpha-D-Glucose 6-phosphate (R01786, EC 2.7.1.2). Catalysed by glucokinase: PKOR_20095.
Step 2: alpha-D-Glucose 6-phosphate <=> D-Fructose 6-phosphate. Reaction R13199 (pgi, PKOR_05525), as in step 9 of module M00004.
Step 3: D-Fructose 6-phosphate <=> D-Fructose 1,6-bisphosphate. ATP + D-Fructose 6-phosphate <=> ADP + D-Fructose 1,6-bisphosphate (R00756, EC 2.7.1.11). Catalysed by 6-phosphofructokinase 1: PKOR_00180; 6-phosphofructokinase 2: PKOR_19240.
Step 4: D-Fructose 1,6-bisphosphate <=> Glycerone phosphate + D-Glyceraldehyde 3-phosphate (R01068, EC 4.1.2.13). Catalysed by fructose-bisphosphate aldolase, class II: PKOR_19235; fructose-bisphosphate aldolase, class I: PKOR_03805.
Step 5: Glycerone phosphate <=> D-Glyceraldehyde 3-phosphate. D-Glyceraldehyde 3-phosphate <=> Glycerone phosphate (R01015, EC 5.3.1.1). Catalysed by triosephosphate isomerase (TIM): PKOR_04200.
Step 6: D-Glyceraldehyde 3-phosphate <=> 3-Phospho-D-glyceroyl phosphate. D-Glyceraldehyde 3-phosphate + Orthophosphate + NAD+ <=> 3-Phospho-D-glyceroyl phosphate + NADH + H+ (R01061, EC 1.2.1.12). Catalysed by glyceraldehyde 3-phosphate dehydrogenase (phosphorylating): PKOR_14650, PKOR_22580.
Step 7: 3-Phospho-D-glyceroyl phosphate <=> 3-Phospho-D-glycerate. ATP + 3-Phospho-D-glycerate <=> ADP + 3-Phospho-D-glyceroyl phosphate (R01512, EC 2.7.2.3). Catalysed by phosphoglycerate kinase: pgk (PKOR_21710).
Step 8: 3-Phospho-D-glycerate <=> 2-Phospho-D-glycerate. 2-Phospho-D-glycerate <=> 3-Phospho-D-glycerate (R01518, EC 5.4.2.11, 5.4.2.12). Catalysed by 2,3-bisphosphoglycerate-dependent phosphoglycerate mutase: PKOR_01070; 2,3-bisphosphoglycerate-independent phosphoglycerate mutase: PKOR_06015, PKOR_22600.
Step 9: 2-Phospho-D-glycerate <=> Phosphoenolpyruvate. 2-Phospho-D-glycerate <=> Phosphoenolpyruvate + H2O (R00658, EC 4.2.1.11). Catalysed by enolase 1/2/3: eno (PKOR_08615).
Step 10: Phosphoenolpyruvate <=> Pyruvate. ATP + Pyruvate <=> ADP + Phosphoenolpyruvate (R00200, EC 2.7.1.40). Catalysed by pyruvate kinase: PKOR_02735, PKOR_10525.

Lysine biosynthesis, DAP aminotransferase pathway, aspartate => lysine (module M00527, complete in this genome)
Step 1: L-Aspartate <=> 4-Phospho-L-aspartate. ATP + L-Aspartate <=> ADP + 4-Phospho-L-aspartate (R00480, EC 2.7.2.4). Catalysed by aspartate kinase: PKOR_10265, PKOR_12740; bifunctional aspartokinase / homoserine dehydrogenase 1: PKOR_01690.
Step 2: 4-Phospho-L-aspartate <=> L-Aspartate 4-semialdehyde. L-Aspartate 4-semialdehyde + Orthophosphate + NADP+ <=> 4-Phospho-L-aspartate + NADPH + H+ (R02291, EC 1.2.1.11). Catalysed by aspartate-semialdehyde dehydrogenase: PKOR_07965.
Step 3: L-Aspartate 4-semialdehyde <=> (2S,4S)-4-Hydroxy-2,3,4,5-tetrahydrodipicolinate. L-Aspartate 4-semialdehyde + Pyruvate <=> (2S,4S)-4-Hydroxy-2,3,4,5-tetrahydrodipicolinate + H2O (R10147, EC 4.3.3.7). Catalysed by 4-hydroxy-tetrahydrodipicolinate synthase: PKOR_16760.
